Glutathione metabolism in Escherichia coli 'BL21-Gold(DE3)pLysS AG'
Subsystem of Path2Models BMID000000141637, a genome-scale metabolic model of Escherichia coli 'BL21-Gold(DE3)pLysS AG'. It holds 19 reactions and 18 genes.
The model assigns no subsystems; reactions are grouped by the KEGG pathway of their KEGG reaction, so a group may be only a fragment of its pathway. Arrows are two-way because the pipeline did not curate directions.

reaction | equation | compartment | EC | gene rule | PMID
D-glucose-6-phosphate:NADP+ 1-oxidoreductase | H(+) + 6-O-phosphono-D-glucono-1,5-lactone + NADPH <=> NADP(+) + beta-D-glucose 6-phosphate(2-) | intracellular | 1.1.1.49 | ECBD_1787 | -
6-phospho-D-gluconate:NADP+ 2-oxidoreductase (decarboxylating) | CO(2) + D-ribulose 5-phosphate(2-) + NADPH <=> 6-phosphonatooxy-D-gluconate + NADP(+) | intracellular | 1.1.1.-, 1.1.1.44 | ECBD_1630 | -
Isocitrate:NADP+ oxidoreductase (decarboxylating) | CO(2) + 2-oxoglutarate + NADPH <=> NADP(+) + isocitrate(3-) | intracellular | 1.1.1.42 | ECBD_2463 | -
glutathione:NADP+ oxidoreductase | H(+) + glutathione disulfide(2-) + NADPH <=> NADP(+) + 2 glutathione | intracellular | 1.6.4.2, 1.8.1.7 | ECBD_0241 | -
glutathione:hydrogen-peroxide oxidoreductase | hydrogen peroxide + 2 glutathione <=> glutathione disulfide(2-) + 2 H2O | intracellular | 1.11.1.9 | ECBD_1935 | -
gamma-L-glutamyl-L-cysteine:glycine ligase (ADP-forming) | H(+) + glutathione + ADP + phosphate <=> glycine + ATP + L-gamma-glutamyl-L-cysteinate(1-) | intracellular | 6.3.2.3 | ECBD_0793 | -
L-glutamate:L-cysteine gamma-ligase (ADP-forming) | H(+) + L-gamma-glutamyl-L-cysteinate(1-) + ADP + phosphate <=> ATP + L-cysteine zwitterion + L-glutamate | intracellular | 6.3.2.2 | ECBD_1032 | -
L-cysteinylglycine dipeptidase | H2O + L-cysteinylglycine <=> glycine + L-cysteine zwitterion | intracellular | 3.4.11.1, 3.4.11.2, 3.4.11.23, 3.4.13.-, 3.4.13.18, 3.4.13.3 | ECBD_2663 or ECBD_3776 or ECBD_1161 or ECBD_3384 | -
R04951 | H2O + R-S-Cysteinylglycine <=> S-alkyl-L-cysteine + glycine | intracellular | 3.4.11.1, 3.4.11.2, 3.4.11.23, 3.4.13.- | ECBD_2663 or ECBD_3776 or ECBD_1161 or ECBD_3384 | -
(5-Glutamyl)-peptide:amino-acid 5-glutamyltransferase | H2O + R-S-Glutathione <=> H(+) + R-S-Cysteinylglycine + L-glutamate | intracellular | 2.3.2.2 | ECBD_0294 | -
glutathione gamma-glutamylaminopeptidase | H2O + glutathione <=> L-cysteinylglycine + L-glutamate | intracellular | 2.3.2.2, 3.4.11.4, 3.4.19.13 | ECBD_0294 | -
glutathione:L-amino-acid 5-glutamyltransferase | H(+) + an L-amino acid + glutathione <=> 5-L-glutamyl amino acid + L-cysteinylglycine | intracellular | 2.3.2.2 | ECBD_0294 | -
RX:glutathione R-transferase | hexyl group + R-S-Glutathione <=> glutathione + RX | intracellular | 2.5.1.18 | ECBD_1357 or ECBD_2008 | -
gamma-L-glutamyl-L-cysteinyl-glycine:spermidine ligase (ADP-forming) | H(+) + glutathionylspermidinium(2+) + ADP + phosphate <=> spermidine(3+) + ATP + glutathione | intracellular | 6.3.1.8, 6.3.1.9 | ECBD_0750 | -
gamma-L-glutamyl-L-cysteinyl-glycine:spermidine amidase | spermidine(3+) + glutathione <=> glutathionylspermidinium(2+) + H2O | intracellular | 3.5.1.-, 3.5.1.78 | ECBD_0750 | -
S-adenosylmethioninamine:putrescine 3-aminopropyltransferase | H(+) + spermidine(3+) + 5'-S-methyl-5'-thioadenosine <=> putrescine + S-adenosylmethioninaminium | intracellular | 2.5.1.16 | ECBD_3498 | -
S-adenosylmethioninamine:spermidine 3-aminopropyltransferase | H(+) + 5'-S-methyl-5'-thioadenosine + spermine(4+) <=> spermidine(3+) + S-adenosylmethioninaminium | intracellular | 2.5.1.16, 2.5.1.22 | ECBD_3498 | -
S-adenosylmethioninamine:cadaverine 3-aminopropyltransferase | H(+) + 5'-S-methyl-5'-thioadenosine + aminopropylcadaverine <=> S-adenosylmethioninaminium + cadaverine | intracellular | 2.5.1.16 | ECBD_3498 | -
L-ornithine carboxy-lyase (putrescine-forming) | H(+) + L-ornithinium(1+) <=> putrescine + CO(2) | intracellular | 4.1.1.17 | ECBD_0772 or ECBD_2968 | -